Amino acids and related molecules in an organism or community that the file does not name
Subsystem of SRR9219980.asm1 (Gibbons-Lab/2021_microbiome_course_data), a genome-scale metabolic model of an organism or community that the file does not name. It holds 20 reactions and 17 genes.
The model file names no subsystems; reactions are grouped by the subsystem or pathway that their identifiers have in BiGG, VMH, KEGG or MetaCyc, so a group may be only a fragment of its pathway.

1. Tetrahydrodipicolinate acetyltransferase, EC 2.3.1.-, 2.3.1.89
   Acetyl-CoA + H2O + 2,3,4,5-Tetrahydrodipicolinate <-> N Acetyl L 2 amino 6 oxopimelate + CoA  (cytosol)
   Genes: k141_241_35

2. Acetyl L L diaminopimelate aminotransferase
   N Acetyl L 2 amino 6 oxopimelate + L-Glutamate -> N6 Acetyl LL 2 6 diaminopimelate + 2-Oxoglutarate  (cytosol)
   Genes: k141_194_5

3. N6 acetyl LL 2 6 diaminoheptanedioate amidohydrolase
   N6 Acetyl LL 2 6 diaminopimelate + H2O <-> LL-2,6-Diaminoheptanedioate + Acetate  (cytosol)

4. Histidinol phosphate transaminase, EC 2.6.1.9
   L-Glutamate + 3-(Imidazol-4-yl)-2-oxopropyl phosphate <-> 2-Oxoglutarate + L-Histidinol phosphate  (cytosol)
   Genes: k141_172_41 or k141_172_92 or k141_60_23

5. Ornithine transaminase, EC 2.6.1.13
   2-Oxoglutarate + L Ornithine -> L-Glutamate 5-semialdehyde + L-Glutamate  (cytosol)
   Genes: k141_4_16

6. Ornithine transacetylase, EC 2.3.1.35
   N2-Acetyl-L-ornithine + L-Glutamate <-> N-Acetyl-L-glutamate + L Ornithine  (cytosol)
   Genes: k141_105_31

7. Ornithine carbamoyltransferase, EC 2.1.3.3
   Carbamoyl phosphate + L Ornithine <-> L-Citrulline + H+ + Phosphate  (cytosol)
   Genes: k141_105_34 or k141_53_13

8. Dihydroxy acid dehydratase  2 3 dihydroxy 3 methylpentanoate
   (R)-2,3-Dihydroxy-3-methylpentanoate -> R 2 Oxo 3 methylpentanoate + H2O  (cytosol)
   Genes: k141_40_1

9. Isoleucine dehydrogenase, EC 1.4.1.20, 1.4.1.9
   H2O + L-Isoleucine + NAD+ <-> R 2 Oxo 3 methylpentanoate + H+ + NADH + Ammonium  (cytosol)

10. 3 hydroxyisobutyryl CoA hydrolase, EC 3.1.2.4
   H2O + S 3 Hydroxyisobutyryl CoA C25H38N7O18P3S -> 3-Hydroxy-2-methylpropanoate + CoA + 2 H+  (cytosol)

11. 3 hydroxyisobutyrate dehydrogenase
   3-Hydroxy-2-methylpropanoate + NAD+ -> 2-Methyl-3-oxopropanoate + H+ + NADH  (cytosol)
   Genes: k141_172_83

12. Imidazole glycerol 3 phosphate synthase, EC 2.4.2.-, 4.1.3.-
   L-Glutamine + 5-[(5-phospho-1-deoxyribulos-1-ylamino)methylideneamino]-1-(5-phosphoribosyl)imidazole-4-carboxamide -> 5-Amino-1-(5-Phospho-D-ribosyl)imidazole-4-carboxamide + D-erythro-1-(Imidazol-4-yl)glycerol 3-phosphate + L-Glutamate + H+  (cytosol)
   Genes: k141_172_94 or (k141_172_92 and k141_172_94)

13. Imidazoleglycerol phosphate dehydratase, EC 4.2.1.19
   D-erythro-1-(Imidazol-4-yl)glycerol 3-phosphate -> H2O + 3-(Imidazol-4-yl)-2-oxopropyl phosphate  (cytosol)
   Genes: k141_172_91

14. L methionine S oxide reductase  trdrd, EC 1.8.4.13, 1.8.4.14
   L Methionine S oxide + Reduced thioredoxin -> H2O + L-Methionine + Oxidized thioredoxin  (cytosol)
   Genes: k141_174_5

15. L methionine R oxide  H2O2
   Hydrogen peroxide + L-Methionine -> H2O + L methionine R oxide  (cytosol)
   Genes: k141_174_5

16. L methionine R oxide reductase  trdrd
   L methionine R oxide + Reduced thioredoxin -> H2O + L-Methionine + Oxidized thioredoxin  (cytosol)
   Genes: k141_174_5

17. Phosphoribosyl AMP cyclohydrolase, EC 3.5.4.19
   H2O + 1-(5-Phosphoribosyl)-AMP -> 1-(5-Phosphoribosyl)-5-[(5-phosphoribosylamino)methylideneamino]imidazole-4-carboxamide  (cytosol)
   Genes: k141_172_95

18. Sulfinoalanine decarboxylase, EC 4.1.1.15, 4.1.1.29
   L-Cysteate + H+ -> CO2 + Taurine  (cytosol)

19. O succinylhomoserine lyase  methanethiol, EC 4.2.99.9
   Methanethiol + O-Succinyl-L-homoserine -> H+ + L-Methionine + Succinate  (cytosol)
   Genes: k141_93_23

20. Tryptophanase  L cysteine, EC 4.4.1.1, 4.4.1.28, 4.4.1.8
   L-Cysteine + H2O -> Hydrogen sulfide + Ammonium + Pyruvate  (cytosol)
   Genes: k141_246_40

Genes: k141_241_35, k141_194_5, k141_40_1, k141_172_83, k141_172_41, k141_172_92, k141_60_23, k141_172_94, k141_172_91, k141_174_5, k141_105_34, k141_53_13, k141_105_31, k141_4_16, k141_172_95, k141_93_23, k141_246_40